Organism: Bos taurus
Category: Metabolite Pathway / Metabolic
Propagated by homology from SMP0016282

Summary
A triglyceride (TG, triacylglycerol, TAG, or triacylglyceride) is an ester derived from glycerol and three fatty acids. Triglycerides are the main constituents of body fat in humans and other animals, as well as vegetable fat. They are also present in the blood to enable the bidirectional transference of adipose fat and blood glucose from the liver, and are a major component of human skin oils. (Wikipedia) De novo biosynthesis of triglycerides is also known as the phosphatidic acid pathway, and it is mainly associated with the liver and adipose tissue. All membrane-localized enzymes are coloured dark green in the image. First, dihydroxyacetone phosphate (or glycerone phosphate) from glycolysis is used by the cytosolic enzyme glycerol-3-phosphate dehydrogenase [NAD(+)] to synthesize sn-glycerol 3-phosphate. Second, the mitochondrial outer membrane enzyme glycerol-3-phosphate acyltransferase esterifies an acyl-group to the sn-1 position of sn-glycerol 3-phosphate to form 1-acyl-sn-glycerol 3-phosphate (lysophosphatidic acid or LPA). The next three steps are localized to the endoplasmic reticulum membrane. The enzyme 1-acyl-sn-glycerol-3-phosphate acyltransferase converts LPA into phosphatidic acid (1,2-diacyl-sn-glycerol 3-phosphate) by esterifying an acyl-group to the sn-2 position of the glycerol backbone. Next, magnesium-dependent phosphatidate phosphatase catalyzes the conversion of phosphatidic acid into diacylglycerol. Last, the enzyme diacylglycerol O-acyltransferase synthesizes triacylglycerol from diacylglycerol and a fatty acyl-CoA.

Proteins
Glycerol-3-phosphate dehydrogenase [NAD(+)], cytoplasmic (GPD1, Q5EA88)

Metabolites
Coenzyme A; DG(14:0/18:0/0:0); Dihydroxyacetone phosphate; Glycerol 3-phosphate; Hydrogen Ion; LysoPA(14:0/0:0); Myristoleoyl-CoA; NAD; NADH; PA(14:0/18:0); Phosphate; Stearoyl-CoA; Tetradecanoyl-CoA ; TG(14:0/18:0/14:1(9Z)); Water

Reactions among these elements
1. Dihydroxyacetone phosphate + NADH => Glycerol 3-phosphate + NAD; catalysed by Glycerol-3-phosphate dehydrogenase [NAD(+)], cytoplasmic (GPD1)
2. Tetradecanoyl-CoA  + Glycerol 3-phosphate => Coenzyme A + LysoPA(14:0/0:0); catalysed by Glycerol-3-phosphate acyltransferase (GNPAT), glycerol-3-phosphate acyltransferase
3. LysoPA(14:0/0:0) + Stearoyl-CoA => Coenzyme A + PA(14:0/18:0); catalysed by 1-Acyl-sn-glycerol-3-phosphate acyltransferase (AGPAT1)
4. PA(14:0/18:0) + Water => DG(14:0/18:0/0:0) + Phosphate; catalysed by Phosphatidate phosphatase
5. DG(14:0/18:0/0:0) + Myristoleoyl-CoA => TG(14:0/18:0/14:1(9Z)) + Coenzyme A; catalysed by Diacylglycerol O-acyltransferase

References
PMID 16305752, PMID 16276094, PMID 11860120, PMID 19393038, PMID 11827942, PMID 12077321

Pathway: De Novo Triacylglycerol Biosynthesis TG(14:0/18:0/14:1(9Z)) (SMP0151075)